One subsystem of AGORA2 Acinetobacter baumannii IS 116, a genome-scale metabolic model of Acinetobacter baumannii IS 116, version 2.01: 5 reactions and 3 genes.

- NADH + 2 Nitric oxide + 2 O2 => H+ + NAD+ + 2 Nitrate in the cytosol. nitric oxide dioxygenase (EC 1.14.12.17), encoded by 903912.3.525_87.peg.
- H+ + NADH + Nitrate => H2O + NAD+ + Nitrite in the cytosol. nitrate reductase NADH (EC 1.7.1.1), encoded by 903912.3.1765_37.peg.
- H+ + NADPH + Nitrate => H2O + NADP+ + Nitrite in the cytosol. nitrate reductase NADPH (EC 1.7.1.3), encoded by 903912.3.1765_37.peg.
- NADPH + 2 Nitric oxide + 2 O2 => H+ + NADP+ + 2 Nitrate in the cytosol. nitric oxide dioxygenase (EC 1.14.12.17), encoded by 903912.3.525_87.peg.
- H2O + 2 H+ + (-)-Ureidoglycolate => CO2 + glyoxylate + 2 Ammonium in the cytosol. Ureidoglycolate hydrolase (EC 3.5.3.19), encoded by ACINIS116_RS08665.

Genes: 903912.3.525_87.peg, 903912.3.1765_37.peg, ACINIS116_RS08665

Subsystem: Nitrogen metabolism